Arginine and proline metabolism in Mycoplasmoides pneumoniae 54089
Subsystem of 1263756.3 (emmamglass/PATHGENN), a genome-scale metabolic model of Mycoplasmoides pneumoniae 54089. It holds 7 reactions and 6 genes.
The model file names no subsystems; reactions are grouped by the subsystem or pathway that their identifiers have in BiGG, VMH, KEGG or MetaCyc, so a group may be only a fragment of its pathway.
The model names genes by KEGG entries, such as mfm:MfeM64YM_0523. These are probably homologs, not this organism's own genes.

- L-Arginine + H2O => Citrulline + NH3 in the cytosol. ARGININE-DEIMINASE-RXN (EC 3.5.3.6), encoded by mfm:MfeM64YM_0523 or mpm:MPNA3040 or mpn:MPN560.
- NADP + L-Proline <=> NADPH + 1-Pyrroline-5-carboxylate + 2 H+ in the cytosol. 1-pyrroline-5-carboxylate reductase (EC 1.5.1.2), encoded by tphg:FUT81_06700.
- NAD + L-Proline <=> NADH + 2 H+ + 1-Pyrroline-5-carboxylate in the cytosol. 1-pyrroline-5-carboxylate reductase (EC 1.5.1.2), encoded by tphg:FUT81_06700.
- NAD + trans-4-Hydroxy-L-proline <=> NADH + 3-Hydroxy-L-1-pyrroline-5-carboxylate + 2 H+ in the cytosol. HPROa (EC 1.5.1.2), encoded by tphg:FUT81_06700.
- NADP + trans-4-Hydroxy-L-proline <=> NADPH + 2 H+ + 3-Hydroxy-L-1-pyrroline-5-carboxylate in the cytosol. L-hydroxyproline dehydrogenase (NADP) (EC 1.5.1.2), encoded by tphg:FUT81_06700.
- Ornithine + Carbamoylphosphate => Phosphate + H+ + Citrulline in the cytosol. Carbamoyl-phosphate:L-ornithine carbamoyltransferase (EC 2.1.3.3), encoded by mpb:C985_01020.
- 4-Guanidinobutanamide + H2O => 4-Guanidinobutanoate + NH3 in the cytosol. 4-Guanidinobutanamide amidohydrolase (EC 3.5.1.4), encoded by lagg:B0E33_10030.

Genes: mfm:MfeM64YM_0523, mpm:MPNA3040, mpn:MPN560, tphg:FUT81_06700, mpb:C985_01020, lagg:B0E33_10030